One subsystem of EMBL GEMs Gottschalkia purinilyticum DSM 1384, a genome-scale metabolic model of Gottschalkia purinilyticum DSM 1384: 5 reactions and 3 genes.
The model file names no subsystems; reactions are grouped by the subsystem or pathway that their identifiers have in BiGG, VMH, KEGG or MetaCyc, so a group may be only a fragment of its pathway.

reaction | equation | compartment | EC | gene rule | PMID
Nicotinate-mononucleotide adenylyltransferase | ATP + Deamino-NAD+ + L-Glutamine + H2O -> AMP + L-Glutamate + H+ + NAD+ + Diphosphate | cytosol | 6.3.5.1 | WP_050354521.1 | -
Nicotinamide ribonucleotide phosphohydrolase | H2O + NMN -> Phosphate + N Ribosylnicotinamide C11H15N2O5 | cytosol | 3.1.3.5 | WP_050354094.1 | -
Purine nucleoside phosphorylase | Phosphate + N Ribosylnicotinamide C11H15N2O5 <-> H+ + Nicotinamide + Alpha-D-Ribose 1-phosphate | cytosol | 2.4.2.1 | WP_082154249.1 | -
Nicotinate D-ribonucleotide synthase (ATP) | ATP + Nicotinate D-ribonucleoside -> ADP + H+ + Nicotinate D-ribonucleotide | cytosol | 2.7.1.173 | - | -
5'-nucleotidase | H2O + Nicotinate D-ribonucleotide -> Phosphate + Nicotinate D-ribonucleoside | cytosol | 3.1.3.5 | WP_050354094.1 | -

Subsystem: NAD Metabolism